AGORA2 Pseudomonas mendocina NBRC 14162: Tyrosine metabolism
Organism: Pseudomonas mendocina NBRC 14162
8 reactions and 19 genes.
Reactions are grouped by the subsystem they have in other AGORA2 strains.

reaction | equation | compartment | EC | gene rule | PMID
5CM2HMUDI: 5 carboxymethyl 2 hydroxymuconate delta isomerase | 5-Carboxymethyl-2-hydroxymuconate <=> 5-Carboxy-2-oxohept-3-enedioate | cytoplasm | 5.3.3.10 | PME1_RS07820 | -
DHEDAA: 2,4-dihydroxyhept-2-ene-1,7-dioic acid aldolase | 2,4-Dihydroxyhept-2-enedioate => Pyruvate + Succinic semialdehyde | cytoplasm | 4.1.2.52 | PME1_RS05115 | -
MAOX2: Methylamine:(acceptor) oxidoreductase (deaminating) | Oxidized ferredoxin + H2O + methylammonium => formaldehyde + Reduced ferredoxin + Ammonium | cytoplasm | - | PME1_RS19710 or PME1_RS19695 | -
PPND: prephenate dehydrogenase | NAD+ + Prephenate => 3-(4-hydroxyphenyl)pyruvate + CO2 + NADH | cytoplasm | 1.3.1.12 | PME1_RS10665 | -
34HPPOR: 4-Hydroxyphenylpyruvate:Oxygen Oxidoreductase | 3-(4-hydroxyphenyl)pyruvate + O2 => CO2 + homogentisate | cytoplasm | 1.13.11.27 | PME1_RS21940 or PME1_RS20055 | -
TYRTA: Tyrosine Transaminase | 2-Oxoglutarate + L-tyrosine <=> 3-(4-hydroxyphenyl)pyruvate + L-glutamate | cytoplasm | 2.6.1.1, 2.6.1.5, 2.6.1.57, 2.6.1.9 | PME1_RS16450 or PME1_RS01265 or PME1_RS08665 or PME1_RS05010 or PME1_RS12720 or PME1_RS11110 or PME1_RS16665 or PME1_RS20460 or PME1_RS10770 or (PME1_RS10660 and PME1_RS05830) | -
PPND2: PrephenateNADP+ oxidoreductase(decarboxylating) | NADP+ + Prephenate => 3-(4-hydroxyphenyl)pyruvate + CO2 + NADPH | cytoplasm | 1.3.1.13 | PME1_RS10665 | -
TYRCBOX: L-Tyrosine Carboxy-Lyase | H+ + L-tyrosine => CO2 + Tyramine | cytoplasm | 4.1.1.25, 4.1.1.28 | PME1_RS11490 | -